Cyanoamino acid metabolism - Streptomyces sp. ICC1
KEGG pathway stii00460
Organism: Streptomyces sp. ICC1 (Prokaryotes > Bacteria > Actinomycetota > Streptomyces)
Derived from the reference map by orthology, which does not show that the pathway is active here.
Only part of this genome's gene assignments is listed here.
Class: Metabolism > Metabolism of other amino acids

[Reactions]
3-Cyano-L-alanine => gamma-Glutamyl-beta-cyanoalanine. 3-Cyano-L-alanine + L-Glutamate <=> gamma-Glutamyl-beta-cyanoalanine + H2O (R03970, EC 2.3.2.2). Catalysed by gamma-glutamyltranspeptidase / glutathione hydrolase: ggt (DRB96_12025).
3-Aminopropiononitrile => gamma-Glutamyl-beta-aminopropiononitrile. 3-Aminopropiononitrile + L-Glutamate <=> gamma-Glutamyl-beta-aminopropiononitrile + H2O (R03971, EC 2.3.2.2). Catalysed by gamma-glutamyltranspeptidase / glutathione hydrolase: ggt.
Dhurrin => (S)-4-Hydroxymandelonitrile. Dhurrin + H2O <=> (S)-4-Hydroxymandelonitrile + beta-D-Glucose (R10035, EC 3.2.1.21). Catalysed by beta-glucosidase: DRB96_00710; beta-glucosidase: DRB96_28315.
Glycine <=> L-Serine. 5,10-Methylenetetrahydrofolate + Glycine + H2O <=> Tetrahydrofolate + L-Serine (R00945, EC 2.1.2.1). Catalysed by glycine hydroxymethyltransferase: DRB96_35685.
Prunasin => Mandelonitrile. Prunasin + H2O <=> Mandelonitrile + D-Glucose (R02558, EC 3.2.1.21). Catalysed by beta-glucosidase: DRB96_00710; beta-glucosidase: DRB96_28315.
Amygdalin => Prunasin. Prunasin + D-Glucose <=> Amygdalin + H2O (R02985, EC 3.2.1.21). Catalysed by beta-glucosidase: DRB96_00710; beta-glucosidase: DRB96_28315.
Lotaustralin => (2R)-2-Hydroxy-2-methylbutanenitrile. Lotaustralin + H2O <=> (2R)-2-Hydroxy-2-methylbutanenitrile + beta-D-Glucose (R10039, EC 3.2.1.21). Catalysed by beta-glucosidase: DRB96_00710; beta-glucosidase: DRB96_28315.
Linamarin => Acetone cyanohydrin. Linamarin + H2O <=> Acetone cyanohydrin + beta-D-Glucose (R10040, EC 3.2.1.21). Catalysed by beta-glucosidase: DRB96_00710; beta-glucosidase: DRB96_28315.
